1778.48 (emmamglass/ProbioticsAndWomensHealth): Ubiquinone and other terpenoid-quinone biosynthesis
Organism: Mycobacterium gordonae
28 reactions and 65 genes.
The model file names no subsystems; reactions are grouped by the subsystem or pathway that their identifiers have in BiGG, VMH, KEGG or MetaCyc, so a group may be only a fragment of its pathway.
Gene identifiers with a prefix, such as lyd:D7I47_09510, appear to be sequence matches in KEGG and can belong to other species.

- S-Adenosyl-L-methionine + 2-Polyprenyl-6-methoxy-1,4-benzoquinone <=> 2-Polyprenyl-3-methyl-6-methoxy-1,4-benzoquinone + S-Adenosyl-homocysteine + H+ in the cytosol. R08774 (EC 2.1.1.201), encoded by lyd:D7I47_09510 or mox:DAMO_2589 or amt:Amet_1440 or noz:DMB37_36850 or mshg:MSG_01536 or msp:Mspyr1_53670 or cug:C1N91_11255 or nph:NP_3790A or esj:SJ05684_b56260 or actc:CHIBA101_2053 or scx:AS200_01630 or mavi:RC58_20725 or lxl:KDY119_02668 or thef:E1B22_09945 or ntd:EGO55_20175 or gem:GM21_3234 or mma:MM_2308 or dein:DAAJ005_08940 or mma:MM_2332.
- 2dmmq7 + S-Adenosyl-L-methionine <=> mql7 + S-Adenosyl-homocysteine + H+ in the cytosol. S-Adenosyl-L-Methione:Demethylmenaquinone Methyltransferase (EC 2.1.1.163), encoded by lyd:D7I47_09510 or mox:DAMO_2589 or amt:Amet_1440 or noz:DMB37_36850 or mshg:MSG_01536 or msp:Mspyr1_53670 or cug:C1N91_11255 or nph:NP_3790A or esj:SJ05684_b56260 or actc:CHIBA101_2053 or scx:AS200_01630 or mavi:RC58_20725 or lxl:KDY119_02668 or thef:E1B22_09945 or ntd:EGO55_20175 or gem:GM21_3234 or mma:MM_2308 or dein:DAAJ005_08940 or mma:MM_2332.
- Demethylmenaquinol + S-Adenosyl-L-methionine <=> Menaquinol + S-Adenosyl-homocysteine + H+ in the cytosol. S-adenosyl-L-methione:demethylmenaquinol methyltransferase (EC 2.1.1.163), encoded by lyd:D7I47_09510 or mox:DAMO_2589 or amt:Amet_1440 or noz:DMB37_36850 or mshg:MSG_01536 or msp:Mspyr1_53670 or cug:C1N91_11255 or nph:NP_3790A or esj:SJ05684_b56260 or actc:CHIBA101_2053 or scx:AS200_01630 or mavi:RC58_20725 or lxl:KDY119_02668 or thef:E1B22_09945 or ntd:EGO55_20175 or gem:GM21_3234 or mma:MM_2308 or dein:DAAJ005_08940 or mma:MM_2332.
- 2-Octaprenyl-3-methyl-5-hydroxy-6-methoxy-1,4-benzoquinone + S-Adenosyl-L-methionine <=> Ubiquinone-8 + S-Adenosyl-homocysteine + 3 H+ in the cytosol. R05614 (EC 2.1.1.64), encoded by cid:P73_1401 or sus:Acid_7436 or rgi:RGI145_07470 or opr:Ocepr_0155 or srd:SD10_10950 or ccn:H924_05950 or rmuc:FOB66_09520 or dma:DMR_39330 or lpo:LPO_1733 or mgin:FRZ54_05330.
- 2-Octaprenyl-6-hydroxyphenol + S-Adenosyl-L-methionine <=> 2-Octaprenyl-6-methoxyphenol + S-Adenosyl-homocysteine + H+ in the cytosol. S-Adenosyl-L-Methionine:3-(All-Trans-Octaprenyl)Benzene-1,2-Diol 2-O-Methyltransferase (EC 2.1.1.222), encoded by cid:P73_1401 or sus:Acid_7436 or rgi:RGI145_07470 or opr:Ocepr_0155 or srd:SD10_10950 or ccn:H924_05950 or rmuc:FOB66_09520 or dma:DMR_39330 or lpo:LPO_1733 or mgin:FRZ54_05330.
- 3-Polyprenylcatechol + S-Adenosyl-L-methionine <=> 2-Polyprenyl-6-methoxyphenol + S-Adenosyl-homocysteine + H+ in the cytosol. S-Adenosyl-L-Methionine:3-Polyprenylcatechol 1-O-Methyltransferase; (EC 2.1.1.-, 2.1.1.222), encoded by cid:P73_1401 or sus:Acid_7436 or rgi:RGI145_07470 or opr:Ocepr_0155 or srd:SD10_10950 or ccn:H924_05950 or rmuc:FOB66_09520 or dma:DMR_39330 or lpo:LPO_1733 or mgin:FRZ54_05330.
- 2-Polyprenyl-3-methyl-5-hydroxy-6-methoxy-1,4-benzoquinone + S-Adenosyl-L-methionine <=> S-Adenosyl-homocysteine + Q in the cytosol. R08781 (EC 2.1.1.114, 2.1.1.64), encoded by cid:P73_1401 or sus:Acid_7436 or rgi:RGI145_07470 or opr:Ocepr_0155 or srd:SD10_10950 or ccn:H924_05950 or rmuc:FOB66_09520 or dma:DMR_39330 or lpo:LPO_1733 or mgin:FRZ54_05330.
- NADH + H+ + mql7 <=> NAD + Menaquinol in the cytosol. Nadh:Menaquinone Oxidoreductase (EC 1.6.5.2), encoded by soo:FBF35_10240 or dat:HRM2_16600 or dtu:Dtur_0330 or sro:Sros_2210 or mmi:MMAR_1713 or rmr:Rmar_2380 or pact:CA264_10595 or sro:Sros_9088.
- 2,3-Epoxymenaquinone + Gla protein + H2O + H+ <=> Gla protein precursor + O2 + CO2 + Menaquinol in the cytosol. peptidyl-glutamate 4-carboxylase (menaquinone-epoxidizing) (EC 4.1.1.90), encoded by aswu:HUW51_07865.
- Vitamin K1 oxide + H2O + H+ + Gla protein <=> Phytonadiol + O2 + CO2 + Gla protein precursor in the cytosol. Peptidyl-Glutamate 4-Carboxylase (2-Methyl-3-Phytyl-1,4-Naphthoquinone-Epoxidizing) (EC 4.1.1.90), encoded by aswu:HUW51_07865.
- NADPH + O2 + 2-Polyprenyl-3-methyl-6-methoxy-1,4-benzoquinone <=> 2-Polyprenyl-3-methyl-5-hydroxy-6-methoxy-1,4-benzoquinone + H2O + NADP in the cytosol. R08775 (EC 1.14.13.-), encoded by psu:Psesu_0601.
- 2-Octaprenyl-6-methoxy-1,4-benzoquinone + S-Adenosyl-L-methionine => 2-Octaprenyl-3-methyl-6-methoxy-1,4-benzoquinone + S-Adenosyl-homocysteine + H+ in the cytosol. rxn03397_c (EC 2.1.1.201), encoded by lyd:D7I47_09510 or mox:DAMO_2589 or amt:Amet_1440 or noz:DMB37_36850 or mshg:MSG_01536 or msp:Mspyr1_53670 or cug:C1N91_11255 or nph:NP_3790A or esj:SJ05684_b56260 or actc:CHIBA101_2053 or scx:AS200_01630 or mavi:RC58_20725 or lxl:KDY119_02668 or thef:E1B22_09945 or ntd:EGO55_20175 or gem:GM21_3234 or mma:MM_2308 or dein:DAAJ005_08940 or mma:MM_2332.
- NADPH + O2 + 3 H+ + 2-Octaprenyl-3-methyl-6-methoxy-1,4-benzoquinone => 2-Octaprenyl-3-methyl-5-hydroxy-6-methoxy-1,4-benzoquinone + H2O + NADP in the cytosol. 2-Octaprenyl-3-Methyl-6-Methoxy-1,4-Benzoquinone ,Nadph2:Oxygen Oxidoreductase (EC 1.14.13.-), encoded by psu:Psesu_0601.
- Chorismate <=> Isochorismate in the cytosol. Menf (EC 5.4.4.2, 5.4.99.6), encoded by mhad:B586_17170.
- 2-Oxoglutarate + H+ + Isochorismate => CO2 + 2-Succinyl-5-enolpyruvyl-6-hydroxy-3-cyclohexene-1-carboxylate in the cytosol. Sephchc Synthase (EC 2.2.1.9), encoded by mpa:MAP_4052.
- 2-Succinyl-5-enolpyruvyl-6-hydroxy-3-cyclohexene-1-carboxylate => Pyruvate + SHCHC in the cytosol. 5-Enolpyruvoyl-6-Hydroxy-2-Succinylcyclohex-3-Ene-1-Carboxylate Pyruvate-Lyase [(1R,6R)-6-Hydroxy-2-Succinylcyclohexa-2,4-Diene-1-Carboxylate-Forming] (EC 4.2.99.20), encoded by sti:Sthe_3023 or sje:AAV35_004060.
- SHCHC => Succinylbenzoate + H2O in the cytosol. (1R,6R)-6-hydroxy-2-succinylcyclohexa-2,4-diene-1-carboxylate hydrolyase (2-succinylbenzoate-forming) (EC 4.2.1.113), encoded by mir:OCQ_45880 or mli:MULP_00927.
- Succinylbenzoate + ATP + CoA => Succinylbenzoyl-CoA + PPi + AMP + H+ in the cytosol. O-Succinylbenzoate:CoA ligase (AMP-forming) (EC 6.2.1.26), encoded by mtu:Rv0542c.
- Succinylbenzoyl-CoA + H+ <=> H2O + 1,4-Dihydroxy-2-naphthoyl-CoA in the cytosol. Naphthoate Synthase (EC 4.1.3.36), encoded by mfj:MFLOJ_26970.
- 1,4-Dihydroxy-2-naphthoyl-CoA + H2O => 1-4-Dihydroxy-2-naphthoate + CoA + H+ in the cytosol. 1,4-dihydroxy-2-naphthoyl-CoA hydrolase (EC 3.1.2.28), encoded by mpa:MAP_1560 or mrm:A7982_03736.
- 1-4-Dihydroxy-2-naphthoate + Phytyl diphosphate => Demethylphylloquinone + CO2 + PPi + 2 H+ in the cytosol. rxn04673 (EC 2.5.1.-), encoded by mhad:B586_19350.
- Demethylphylloquinone + S-Adenosyl-L-methionine => Vitamin K1 + S-Adenosyl-homocysteine + H+ in the cytosol. rxn04674 (EC 2.1.1.163), encoded by lyd:D7I47_09510 or mox:DAMO_2589 or amt:Amet_1440 or noz:DMB37_36850 or mshg:MSG_01536 or msp:Mspyr1_53670 or cug:C1N91_11255 or nph:NP_3790A or esj:SJ05684_b56260 or actc:CHIBA101_2053 or scx:AS200_01630 or mavi:RC58_20725 or lxl:KDY119_02668 or thef:E1B22_09945 or ntd:EGO55_20175 or gem:GM21_3234 or mma:MM_2308 or dein:DAAJ005_08940 or mma:MM_2332.
- L-Tyrosine + 2-Oxoglutarate <=> p-hydroxyphenylpyruvate + L-Glutamate in the cytosol. Tyrosine Transaminase (EC 2.6.1.1, 2.6.1.5, 2.6.1.57), encoded by mit:OCO_21940 or dch:SY84_02730 or mav:MAV_3186 or mti:MRGA423_23770 or nad:NCTC11293_00423.
- O2 + p-hydroxyphenylpyruvate => CO2 + Homogentisate in the cytosol. 4-Hydroxyphenylpyruvate-Dioxygenase-Rxn.E (EC 1.13.11.27), encoded by eam:EAMY_2050.
- Homogentisate + Phytyl diphosphate => CO2 + PPi + 2-Methyl-6-phytylquinol in the cytosol. RXN-2541 (EC 2.5.1.-, 2.5.1.115), encoded by enn:FRE64_10075.
- 2-Methyl-6-phytylquinol + S-Adenosyl-L-methionine => 2,3-Dimethyl-5-phytylquinol + S-Adenosyl-homocysteine + H+ in the cytosol. R07501 (EC 2.1.1.-, 2.1.1.295), encoded by tar:TALC_00982.
- delta-Tocopherol + S-Adenosyl-L-methionine => beta-Tocopherol + S-Adenosyl-homocysteine + H+ in the cytosol. RXN-2562 (EC 2.1.1.95), encoded by apn:Asphe3_18330 or ery:CP97_05405 or spht:K426_22279 or sphb:EP837_02656 or cman:A9D14_18045 or cya:CYA_2254 or moc:BB934_00915.
- gamma-Tocopherol + S-Adenosyl-L-methionine => Vitamin E + S-Adenosyl-homocysteine + H+ in the cytosol. S-adenosyl-L-methionine:gamma-tocopherol 5-O-methyltransferase (EC 2.1.1.95), encoded by apn:Asphe3_18330 or ery:CP97_05405 or spht:K426_22279 or sphb:EP837_02656 or cman:A9D14_18045 or cya:CYA_2254 or moc:BB934_00915.

Genes: lyd:D7I47_09510, mox:DAMO_2589, amt:Amet_1440, noz:DMB37_36850, mshg:MSG_01536, msp:Mspyr1_53670, cug:C1N91_11255, nph:NP_3790A, esj:SJ05684_b56260, actc:CHIBA101_2053, scx:AS200_01630, mavi:RC58_20725, lxl:KDY119_02668, thef:E1B22_09945, ntd:EGO55_20175, gem:GM21_3234, mma:MM_2308, dein:DAAJ005_08940, mma:MM_2332, mpa:MAP_1560, mrm:A7982_03736, mhad:B586_17170, tar:TALC_00982, cid:P73_1401, sus:Acid_7436, rgi:RGI145_07470, opr:Ocepr_0155, srd:SD10_10950, ccn:H924_05950, rmuc:FOB66_09520, dma:DMR_39330, lpo:LPO_1733, mgin:FRZ54_05330, soo:FBF35_10240, dat:HRM2_16600, dtu:Dtur_0330, sro:Sros_2210, mmi:MMAR_1713, rmr:Rmar_2380, pact:CA264_10595, sro:Sros_9088, mit:OCO_21940, dch:SY84_02730, mav:MAV_3186, mti:MRGA423_23770, nad:NCTC11293_00423, mir:OCQ_45880, mli:MULP_00927, sti:Sthe_3023, sje:AAV35_004060, mfj:MFLOJ_26970, apn:Asphe3_18330, ery:CP97_05405, spht:K426_22279, sphb:EP837_02656, cman:A9D14_18045, cya:CYA_2254, moc:BB934_00915, eam:EAMY_2050, enn:FRE64_10075, mtu:Rv0542c, psu:Psesu_0601, mhad:B586_19350, aswu:HUW51_07865, mpa:MAP_4052